Pathway: Amino sugar and nucleotide sugar metabolism - Brucella pinnipedialis 6/566
KEGG pathway bpv00520
Organism: Brucella pinnipedialis 6/566 (Prokaryotes > Bacteria > Alphaproteobacteria > Brucella)
Derived from the reference map by orthology, which does not show that the pathway is active here.
Class: Metabolism > Glycan biosynthesis and metabolism

UDP-MurNAc biosynthesis, Fru-6P => UDP-MurNAc (module M00995, complete in this genome)
(1) D-Fructose 6-phosphate => D-Glucosamine 6-phosphate. L-Glutamine + D-Fructose 6-phosphate <=> L-Glutamate + D-Glucosamine 6-phosphate (R00768, EC 2.6.1.16). Catalysed by glutamine---fructose-6-phosphate transaminase (isomerizing): DK65_2739, glmS (DK65_3048).
(2) D-Glucosamine 6-phosphate <=> alpha-D-Glucosamine 1-phosphate. alpha-D-Glucosamine 1-phosphate <=> D-Glucosamine 6-phosphate (R02060, EC 5.4.2.10). Catalysed by phosphoglucosamine mutase: glmM (DK65_1810).
(3) alpha-D-Glucosamine 1-phosphate => N-Acetyl-alpha-D-glucosamine 1-phosphate. Acetyl-CoA + alpha-D-Glucosamine 1-phosphate <=> CoA + N-Acetyl-alpha-D-glucosamine 1-phosphate (R05332, EC 2.3.1.157). Catalysed by bifunctional UDP-N-acetylglucosamine pyrophosphorylase / glucosamine-1-phosphate N-acetyltransferase: glmU (DK65_3047).
(4) N-Acetyl-alpha-D-glucosamine 1-phosphate => UDP-N-acetyl-alpha-D-glucosamine. UTP + N-Acetyl-alpha-D-glucosamine 1-phosphate <=> Diphosphate + UDP-N-acetyl-alpha-D-glucosamine (R00416, EC 2.7.7.23). Catalysed by bifunctional UDP-N-acetylglucosamine pyrophosphorylase / glucosamine-1-phosphate N-acetyltransferase: glmU.
(5) UDP-N-acetyl-alpha-D-glucosamine => UDP-N-acetyl-3-(1-carboxyvinyl)-D-glucosamine. Phosphoenolpyruvate + UDP-N-acetyl-alpha-D-glucosamine <=> UDP-N-acetyl-3-(1-carboxyvinyl)-D-glucosamine + Orthophosphate (R00660, EC 2.5.1.7). Catalysed by UDP-N-acetylglucosamine 1-carboxyvinyltransferase: murA (DK65_1086).
(6) UDP-N-acetyl-3-(1-carboxyvinyl)-D-glucosamine => UDP-N-acetylmuramate. UDP-N-acetylmuramate + NAD+ <=> UDP-N-acetyl-3-(1-carboxyvinyl)-D-glucosamine + NADH + H+ (R03191, EC 1.3.1.98). Catalysed by UDP-N-acetylmuramate dehydrogenase: murB (DK65_2049). Alternatively: UDP-N-acetylmuramate + NADP+ <=> UDP-N-acetyl-3-(1-carboxyvinyl)-D-glucosamine + NADPH + H+ (R03192, EC 1.3.1.98). Catalysed by UDP-N-acetylmuramate dehydrogenase: murB.

UDP-Glc biosynthesis, Glc => UDP-Glc (module M00549, complete in this genome)
(1) alpha-D-Glucose => alpha-D-Glucose 6-phosphate. ATP + alpha-D-Glucose <=> ADP + alpha-D-Glucose 6-phosphate (R01786, EC 2.7.1.2). Catalysed by glucokinase: glk (DK65_2608).
(2) alpha-D-Glucose 6-phosphate <=> D-Glucose 1-phosphate. D-Glucose 1-phosphate <=> alpha-D-Glucose 6-phosphate (R00959, EC 5.4.2.2). Catalysed by phosphoglucomutase: pgm (DK65_1303).
(3) D-Glucose 1-phosphate <=> UDP-glucose. UTP + D-Glucose 1-phosphate <=> Diphosphate + UDP-glucose (R00289, EC 2.7.7.9). Catalysed by UTP--glucose-1-phosphate uridylyltransferase: galU (DK65_2388).

UDP-Xyl/L-Ara biosynthesis, UDP-Glc => UDP-Xyl => UDP-L-Ala (module M00997, complete in this genome)
(1) UDP-glucose => UDP-glucuronate. UDP-glucose + H2O + 2 NAD+ <=> UDP-glucuronate + 2 NADH + 2 H+ (R00286, EC 1.1.1.22). Catalysed by UDPglucose 6-dehydrogenase: DK65_3084.
(2) UDP-glucuronate => UDP-D-xylose. UDP-glucuronate <=> UDP-D-xylose + CO2 (R01384, EC 4.1.1.35). Catalysed by UDP-glucuronate decarboxylase: DK65_3087.
(3) UDP-D-xylose <=> UDP-L-arabinose. UDP-L-arabinose <=> UDP-D-xylose (R01473, EC 5.1.3.5). Catalysed by UDP-arabinose 4-epimerase: galE (DK65_3086).

GDP-D-Rha4N biosynthesis, Fru-6P => GDP-D-Rha4N (module M01006, complete in this genome)
(1) D-Fructose 6-phosphate <=> D-Mannose 6-phosphate. D-Mannose 6-phosphate <=> D-Fructose 6-phosphate (R00772, EC 5.3.1.8). Catalysed by mannose-1-phosphate guanylyltransferase / mannose-6-phosphate isomerase: DK65_2140; mannose-6-phosphate isomerase: DK65_821.
(2) D-Mannose 6-phosphate <=> D-Mannose 1-phosphate (R01818, EC 5.4.2.8). Catalysed by phosphomannomutase: DK65_2139, DK65_824.
(3) D-Mannose 1-phosphate <=> GDP-mannose. GTP + D-Mannose 1-phosphate <=> Diphosphate + GDP-mannose (R00885, EC 2.7.7.13). Catalysed by mannose-1-phosphate guanylyltransferase: DK65_822; mannose-1-phosphate guanylyltransferase / mannose-6-phosphate isomerase: DK65_2140.
(4) GDP-mannose => GDP-4-dehydro-6-deoxy-D-mannose. GDP-mannose <=> GDP-4-dehydro-6-deoxy-D-mannose + H2O (R00888, EC 4.2.1.47). Catalysed by GDPmannose 4,6-dehydratase: gmd (DK65_3199), gmd (DK65_837).
(5) GDP-4-dehydro-6-deoxy-D-mannose => GDP-4-amino-4,6-dideoxy-alpha-D-mannose. GDP-4-amino-4,6-dideoxy-alpha-D-mannose + 2-Oxoglutarate <=> GDP-4-dehydro-6-deoxy-D-mannose + L-Glutamate (R10460, EC 2.6.1.102). Catalysed by perosamine synthetase: DK65_838.

UDP-MurNAc biosynthesis, anhMurNAc => UDP-MurNAc (module M00996, partly present)
(1) 1,6-Anhydro-N-acetyl-beta-muramate => N-Acetylmuramic acid 6-phosphate. ATP + 1,6-Anhydro-N-acetyl-beta-muramate + H2O <=> ADP + N-Acetylmuramic acid 6-phosphate (R12755, EC 2.7.1.170). Catalysed by anhydro-N-acetylmuramic acid kinase: DK65_445.
(2) N-Acetylmuramic acid 6-phosphate => N-Acetylmuramate. Reaction R11785. No gene is listed for this step.
(3) N-Acetylmuramate => N-Acetylmuramic acid alpha-1-phosphate. N-Acetylmuramate + ATP <=> N-Acetylmuramic acid alpha-1-phosphate + ADP (R11024, EC 2.7.1.221). Catalysed by N-acetylmuramate 1-kinase: DK65_1438.
(4) N-Acetylmuramic acid alpha-1-phosphate => UDP-N-acetylmuramate. N-Acetylmuramic acid alpha-1-phosphate + UTP <=> UDP-N-acetylmuramate + Diphosphate (R11025, EC 2.7.7.99). Catalysed by N-acetyl-alpha-D-muramate 1-phosphate uridylyltransferase: DK65_1437.

Further reactions
* UDP-glucose <=> UDP-alpha-D-galactose (R00291, EC 5.1.3.2). Catalysed by UDP-glucose 4-epimerase: galE (DK65_311).
* N-Acetyl-D-mannosamine => N-Acetyl-D-mannosamine 6-phosphate. ATP + N-Acetyl-D-mannosamine <=> ADP + N-Acetyl-D-mannosamine 6-phosphate (R02705, EC 2.7.1.60). Catalysed by N-acetylmannosamine-6-phosphate 2-epimerase / N-acetylmannosamine kinase: DK65_2093.
* N-Acetyl-D-mannosamine 6-phosphate <=> N-Acetyl-D-glucosamine 6-phosphate. N-Acetyl-D-glucosamine 6-phosphate <=> N-Acetyl-D-mannosamine 6-phosphate (R02087, EC 5.1.3.9). Catalysed by N-acetylmannosamine-6-phosphate 2-epimerase / N-acetylmannosamine kinase: DK65_2093.
* N-Acetyl-D-glucosamine 6-phosphate => D-Glucosamine 6-phosphate. N-Acetyl-D-glucosamine 6-phosphate + H2O <=> D-Glucosamine 6-phosphate + Acetate (R02059, EC 3.5.1.25). Catalysed by N-acetylglucosamine-6-phosphate deacetylase: nagA (DK65_2740).
* N-Acetyl-D-glucosamine => N-Acetyl-alpha-D-glucosamine 1-phosphate. N-Acetyl-D-glucosamine + ATP <=> N-Acetyl-alpha-D-glucosamine 1-phosphate + ADP (R08968, EC 2.7.1.162, 2.7.1.-). Catalysed by N-acetylmuramate 1-kinase: DK65_1438.
* D-Glucosamine => D-Glucosamine 6-phosphate. ATP + D-Glucosamine <=> ADP + D-Glucosamine 6-phosphate (R01961, EC 2.7.1.8). Catalysed by glucosamine kinase: DK65_2540, DK65_3112.
* Chitobiose => N-Acetyl-D-glucosamine. Chitobiose + H2O <=> 2 N-Acetyl-D-glucosamine (R00022, EC 3.2.1.52). Catalysed by beta-N-acetylhexosaminidase: DK65_491.
* alpha-D-Glucose 6-phosphate <=> beta-D-Fructose 6-phosphate (R02740, EC 5.3.1.9). Catalysed by glucose-6-phosphate isomerase: DK65_1055.
* alpha-D-Glucose 6-phosphate <=> D-Fructose 6-phosphate (R13199, EC 5.3.1.9). Catalysed by glucose-6-phosphate isomerase: DK65_1055.
* D-Glucose 1-phosphate <=> CDP-glucose. CTP + D-Glucose 1-phosphate <=> Diphosphate + CDP-glucose (R00956, EC 2.7.7.33). Catalysed by glucose-1-phosphate cytidylyltransferase: DK65_3179.
* D-Mannose => D-Mannose 6-phosphate. Protein N(pi)-phospho-L-histidine + D-Mannose <=> Protein histidine + D-Mannose 6-phosphate (R02630, EC 2.7.1.191). Catalysed by mannose PTS system EIIA component: DK65_1442.
* D-Fructose => D-Fructose 6-phosphate. ATP + D-Fructose <=> ADP + D-Fructose 6-phosphate (R00760, EC 2.7.1.4). Catalysed by fructokinase: DK65_1249.

Modules complete in this genome
* UDP-Glc biosynthesis, Glc => UDP-Glc (M00549)
* UDP-GlcNAc biosynthesis, prokaryotes, Fru-6P => UDP-GlcNAc (M00909)
* UDP-MurNAc biosynthesis, Fru-6P => UDP-MurNAc (M00995)
* UDP-Xyl/L-Ara biosynthesis, UDP-Glc => UDP-Xyl => UDP-L-Ala (M00997)
* GDP-D-Rha4N biosynthesis, Fru-6P => GDP-D-Rha4N (M01006)
* GDP-Man biosynthesis, Fru-6P => GDP-Man (M01000)
